# O-Antigen nucleotide sugar biosynthesis - Klebsiella pneumoniae Kp52.145
KEGG pathway kpnk00541
Organism: Klebsiella pneumoniae Kp52.145 (Prokaryotes > Bacteria > Enterobacteria > Klebsiella)
The steps and any description are KEGG's general ones. This genome's genes are matched to them by orthology.
Class: Metabolism > Glycan biosynthesis and metabolism

The O-antigen is a repetitive glycan polymer with a repeat unit of two to six sugar residues, and comprises the outermost and immunogenic domain of the lipopolysaccharide (map00540). Most of the sugar residues are derived from nucleotide sugars and the genes for their biosynthesis seem to be well conserved among Gram-negative bacterial species. They include UDP-sugars synthesized from Glc-1P via UDP-Glc or from GlcNAc-1P via UDP-GlcNAc, GDP-sugars synthesized from Fru-6P via GDP-Man, and dTDP-sugars and CDP-sugars synthesized from Glc-1P via dTDP-Glc and CDP-Glc, respectively. CMP-sugars are also synthesized from UDP-GlcNAc. The O-antigen nucleotide sugar biosynthesis genes often form gene clusters with glycosyltransferase genes and other processing genes such as for translocation and polymerization.

dTDP-D-Fuc4NAc biosynthesis, Glc-1P => dTDP-D-Fuc4NAc (module M01025, complete in this genome)
(1) D-Glucose 1-phosphate => dTDP-glucose. dTTP + D-Glucose 1-phosphate <=> Diphosphate + dTDP-glucose (R02328, EC 2.7.7.24). Catalysed by glucose-1-phosphate thymidylyltransferase: rffH (BN49_4570).
(2) dTDP-glucose => dTDP-4-oxo-6-deoxy-D-glucose. dTDP-glucose <=> dTDP-4-oxo-6-deoxy-D-glucose + H2O (R06513, EC 4.2.1.46). Catalysed by dTDP-glucose 4,6-dehydratase: rffG (BN49_4571).
(3) dTDP-4-oxo-6-deoxy-D-glucose => dTDP-4-amino-4,6-dideoxy-D-galactose. dTDP-4-amino-4,6-dideoxy-D-galactose + 2-Oxoglutarate <=> dTDP-4-oxo-6-deoxy-D-glucose + L-Glutamate (R04438, EC 2.6.1.59). Catalysed by dTDP-4-amino-4,6-dideoxygalactose transaminase: rffA (BN49_4568).
(4) dTDP-4-amino-4,6-dideoxy-D-galactose => dTDP-4-acetamido-4,6-dideoxy-alpha-D-galactose. Acetyl-CoA + dTDP-4-amino-4,6-dideoxy-D-galactose <=> CoA + dTDP-4-acetamido-4,6-dideoxy-alpha-D-galactose (R10142, EC 2.3.1.210). Catalysed by dTDP-4-amino-4,6-dideoxy-D-galactose acyltransferase: rffC (BN49_4569).

UDP-ManNAcA biosynthesis, UDP-GlcNAc => UDP-ManNAcA (module M01014, complete in this genome)
(1) UDP-N-acetyl-alpha-D-glucosamine <=> UDP-N-acetyl-D-mannosamine (R00420, EC 5.1.3.14). Catalysed by UDP-N-acetylglucosamine 2-epimerase (non-hydrolysing): wecB (BN49_4573).
(2) UDP-N-acetyl-D-mannosamine => UDP-N-acetyl-D-mannosaminouronate. UDP-N-acetyl-D-mannosamine + 2 NAD+ + H2O <=> UDP-N-acetyl-D-mannosaminouronate + 2 NADH + 2 H+ (R03317, EC 1.1.1.336). Catalysed by UDP-N-acetyl-D-mannosaminuronic acid dehydrogenase: wecC (BN49_4572).

Further reactions
- UDP-glucose => UDP-glucuronate. UDP-glucose + H2O + 2 NAD+ <=> UDP-glucuronate + 2 NADH + 2 H+ (R00286, EC 1.1.1.22). Catalysed by UDPglucose 6-dehydrogenase: ugd (BN49_3712).
- D-Mannose 1-phosphate <=> GDP-mannose. GTP + D-Mannose 1-phosphate <=> Diphosphate + GDP-mannose (R00885, EC 2.7.7.13). Catalysed by mannose-1-phosphate guanylyltransferase: manC (BN49_3714).
- D-Glucose 1-phosphate <=> UDP-glucose. UTP + D-Glucose 1-phosphate <=> Diphosphate + UDP-glucose (R00289, EC 2.7.7.9). Catalysed by UTP--glucose-1-phosphate uridylyltransferase: galU (BN49_3311), galF (BN49_3731).
- N-Acetyl-alpha-D-glucosamine 1-phosphate => UDP-N-acetyl-alpha-D-glucosamine. UTP + N-Acetyl-alpha-D-glucosamine 1-phosphate <=> Diphosphate + UDP-N-acetyl-alpha-D-glucosamine (R00416, EC 2.7.7.23). Catalysed by bifunctional UDP-N-acetylglucosamine pyrophosphorylase / glucosamine-1-phosphate N-acetyltransferase: glmU (BN49_5072).

Other genes on the map
- galE (BN49_1811): highly similar to UDP-glucose 4-epimerase from Salmonella typhimurium (sp|P22715) [K01784; EC 5.1.3.2]
- rfbD (BN49_3707): highly similar to probable UDP-galactopyranose mutase from Klebsiella pneumoniae (sp|Q48485) [K01854; EC 5.4.99.9]
- unnamed protein product (BN49_3711): highly similar to uncharacterized 37.6 kDa protein in cld 5'region from Escherichia coli O111:H-(sp|Q04871). It belongs to NAD dependent epimerase-dehydratase family (PF01370), according to Pfam [K08679; EC 5.1.3.6]
- manA (BN49_2577): highly similar to mannose-6-phosphate isomerase from Escherichia coli strain SMS-3-5 - SECEC (tr|B1LES3) [K01809; EC 5.3.1.8]
- manB (BN49_3713): highly similar to phosphomannomutase from Escherichia coli (sp|P37755) [K01840; EC 5.4.2.8]

Compounds on the reference map, across all species
UDP-glucose; UDP-N-acetyl-alpha-D-glucosamine; UDP-alpha-D-galactose; D-Fructose 6-phosphate; GDP-mannose; D-Glucose 1-phosphate; CMP-N-acetylneuraminate; UDP-glucuronate; UDP-N-acetyl-D-galactosamine; N-Acetylneuraminate; D-Mannose 6-phosphate; GDP-L-fucose; CDP-glucose; UDP-D-galacturonate; D-Mannose 1-phosphate; N-Acetyl-D-mannosamine; dTDP-4-dehydro-beta-L-rhamnose; dTDP-glucose; UDP-N-acetyl-D-mannosamine; CDP-4-dehydro-6-deoxy-D-glucose; GDP-4-dehydro-6-deoxy-D-mannose; CDP-abequose; UDP-L-iduronate; GDP-6-deoxy-D-talose; GDP-6-deoxy-D-mannose; dTDP-6-deoxy-beta-L-talose; dTDP-L-rhamnose; CDP-3,6-dideoxy-D-glucose; CDP-3,6-dideoxy-D-mannose; UDP-alpha-D-galactofuranose; dTDP-4-amino-4,6-dideoxy-D-glucose; CDP-4-dehydro-3,6-dideoxy-D-glucose; dTDP-4-amino-4,6-dideoxy-D-galactose; N-Acetyl-alpha-D-glucosamine 1-phosphate; UDP-N-acetyl-2-amino-2-deoxy-D-glucuronate; UDP-2-acetamido-4-dehydro-2,6-dideoxyglucose; UDP-2-acetamido-4-amino-2,4,6-trideoxy-alpha-D-glucose; dTDP-4-acetamido-4,6-dideoxy-D-glucose; UDP-N-acetyl-D-mannosaminouronate; dTDP-D-fucose; dTDP-4-oxo-6-deoxy-D-glucose; dTDP-3-oxo-6-deoxy-D-glucose; dTDP-3-amino-3,6-dideoxy-D-glucose; UDP-N-acetyl-D-galactosaminuronic acid; CDP-4-dehydro-3,6-dideoxy-D-glucose epimer; CDP-ascarylose; UDP-2,3-diacetamido-2,3-dideoxy-alpha-D-glucuronate; UDP-2,3-diacetamido-2,3-dideoxy-alpha-D-mannuronate; UDP-2-acetamido-2,6-dideoxy-beta-L-arabino-hexos-4-ulose; dTDP-3-amino-3,6-dideoxy-alpha-D-galactopyranose; dTDP-3-dehydro-6-deoxy-alpha-D-galactopyranose; UDP-4-amino-4,6-dideoxy-N-acetyl-beta-L-altrosamine; UDP-2,4-bis(acetamido)-2,4,6-trideoxy-beta-L-altropyranose; 2,4-Bis(acetamido)-2,4,6-trideoxy-beta-L-altropyranose; Pseudaminic acid; CMP-pseudaminic acid; dTDP-3-acetamido-3,6-dideoxy-alpha-D-galactopyranose; UDP-2-acetamido-3-amino-2,3-dideoxy-alpha-D-glucuronate; UDP-2-acetamido-2-deoxy-alpha-D-ribo-hex-3-uluronate; dTDP-4-acetamido-4,6-dideoxy-alpha-D-galactose; GDP-4-dehydro-3,6-dideoxy-alpha-D-mannose; GDP-beta-L-colitose; GDP-4-amino-4,6-dideoxy-alpha-D-mannose; GDP-4-acetamido-4,6-dideoxy-alpha-D-mannose; dTDP-alpha-D-fucofuranose; UDP-2-acetamido-2,6-dideoxy-beta-L-talose; UDP-2-acetamido-2,6-dideoxy-beta-L-lyxo-4-hexulose; UDP-N-acetyl-beta-L-fucosamine; UDP-2-acetamido-2-deoxy-alpha-D-galacturonamide; UDP-2,3-dideoxy-2-acetamido-3-acetamidino-alpha-D-mannuronic acid; UDP-2-acetamido-4-(D-alanylamino)-2,4,6-trideoxy-alpha-D-glucopyranose; UDP-2-acetamido-4-(D-alanylamino)-2,4,6-trideoxy-alpha-D-mannopyranose; 2-Acetamido-4-(D-alanylamino)-2,4,6-trideoxy-D-mannopyranose; 5-N-Acetyl-7-N-(D-alanyl)-legionaminic acid; CMP-5-N-acetyl-7-N-(D-alanyl)-legionaminic acid; UDP-2,4-diacetamido-2,4,6-trideoxy-beta-L-idose; UDP-2,4-diacetamido-2,4,6-trideoxy-beta-L-gulose; 2,4-Diacetamido-2,4,6-trideoxy-beta-L-gulose; 5,7-Diacetamido-3,5,7,9-tetradeoxy-L-glycero-D-galacto-non-2-ulosonic acid; CMP-5,7-diacetamido-3,5,7,9-tetradeoxy-L-glycero-D-galacto-non-2-ulosonic acid; dTDP-3-acetamido-3,6-dideoxy-alpha-D-glucose; UDP-2-acetamido-2,6-dideoxy-beta-L-mannose; UDP-2-acetamido-2,6-dideoxy-beta-L-glucose; UDP-2-acetamido-2,6-dideoxy-alpha-D-galactose; UDP-2-acetamido-2,6-dideoxy-alpha-D-glucose; UDP-2,6-dideoxy-2-acetamidino-beta-L-galactose; UDP-4-amino-4,6-dideoxy-N-acetyl-beta-L-idosamine; GDP-N-formyl-alpha-D-perosamine; UDP-2-acetamido-4-amino-2,4,6-trideoxy-D-galactose; UDP-2-acetamido-2-deoxy-L-altruronic acid

Modules complete in this genome
- CMP-KDO biosynthesis, ribulose-5P => CMP-KDO (M00063)
- ADP-LDmanHep biosynthesis, sedoheptulose-7P => ADP-LDmanHep (M00064)
- Und-P-alpha-L-Ara4N biosynthesis, UDP-Glc => UDP-L-Ara4FN => Und-P-alpha-L-Ara4N (M00761)
- UDP-ManNAcA biosynthesis, UDP-GlcNAc => UDP-ManNAcA (M01014)
- dTDP-D-Fuc4NAc biosynthesis, Glc-1P => dTDP-D-Fuc4NAc (M01025)

Related pathways
- Amino sugar and nucleotide sugar metabolism
